Biosynthesis of amino acids - Shewanella acanthi
KEGG pathway sach01230
Organism: Shewanella acanthi (Prokaryotes > Bacteria > other Gammaproteobacteria > Shewanella)
Projected from a reference pathway through KEGG orthologs, so not all of it need apply to this organism.
Only part of this genome's gene assignments is listed here.
Class: Pathway map

This map presents a modular architecture of the biosynthesis pathways of twenty amino acids, which may be viewed as consisting of the core part and its extensions. The core part is the KEGG module for conversion of three-carbon compounds from glyceraldehyde-3P to pyruvate, together with the pathways around serine and glycine. This KEGG module is the most conserved one in the KEGG MODULE database and is found in almost all the completely sequenced genomes. The extensions are the pathways containing the reaction modules RM001, RM033, RM032, and RM002 for biosynthesis of branched-chain amino acids (left) and basic amino acids (bottom), and the pathways for biosynthesis of histidine and aromatic amino acids (top right). It is interesting to note that the so-called essential amino acids that cannot be synthesized in human and other organisms generally appear in these extensions. Furthermore, the bottom extension of basic amino acids appears to be most divergent containing multiple pathways for lysine biosynthesis and multiple gene sets for arginine biosynthesis.

Valine/isoleucine biosynthesis, pyruvate => valine / 2-oxobutanoate => isoleucine (module M00019, complete in this genome)
Step 1: Pyruvate => (S)-2-Acetolactate. (S)-2-Acetolactate + CO2 <=> 2 Pyruvate (R00226, EC 2.2.1.6). Catalysed by acetolactate synthase I/III small subunit: ilvN (K0H61_08170); acetolactate synthase II small subunit: ilvM (K0H61_01295).
Step 2: (S)-2-Acetolactate <=> 3-Hydroxy-3-methyl-2-oxobutanoic acid (R05071, EC 1.1.1.86). Catalysed by ketol-acid reductoisomerase: ilvC (K0H61_01285).
Step 3: 3-Hydroxy-3-methyl-2-oxobutanoic acid => (R)-2,3-Dihydroxy-3-methylbutanoate. (R)-2,3-Dihydroxy-3-methylbutanoate + NADP+ <=> 3-Hydroxy-3-methyl-2-oxobutanoic acid + NADPH + H+ (R04440, EC 1.1.1.86). Catalysed by ketol-acid reductoisomerase: ilvC.
* Alternative to steps 2-3: (S)-2-Acetolactate => (R)-2,3-Dihydroxy-3-methylbutanoate. (R)-2,3-Dihydroxy-3-methylbutanoate + NADP+ <=> (S)-2-Acetolactate + NADPH + H+ (R04439, EC 1.1.1.86). Catalysed by ketol-acid reductoisomerase: ilvC.
Step 4: (R)-2,3-Dihydroxy-3-methylbutanoate => 3-Methyl-2-oxobutanoic acid. (R)-2,3-Dihydroxy-3-methylbutanoate <=> 3-Methyl-2-oxobutanoic acid + H2O (R04441, EC 4.2.1.9). Catalysed by dihydroxy-acid dehydratase: ilvD (K0H61_01300).
Step 5: 3-Methyl-2-oxobutanoic acid <=> L-Valine. Reaction R01214.
Step 6: New starting compound: 2-Oxobutanoate => (S)-2-Aceto-2-hydroxybutanoate. Pyruvate + 2-Oxobutanoate <=> (S)-2-Aceto-2-hydroxybutanoate + CO2 (R08648, EC 2.2.1.6). Catalysed by acetolactate synthase I/III small subunit: ilvN; acetolactate synthase II small subunit: ilvM.
Step 7: (S)-2-Aceto-2-hydroxybutanoate <=> (R)-3-Hydroxy-3-methyl-2-oxopentanoate (R05069, EC 1.1.1.86). Catalysed by ketol-acid reductoisomerase: ilvC.
Step 8: (R)-3-Hydroxy-3-methyl-2-oxopentanoate => (R)-2,3-Dihydroxy-3-methylpentanoate. (R)-2,3-Dihydroxy-3-methylpentanoate + NADP+ <=> (R)-3-Hydroxy-3-methyl-2-oxopentanoate + NADPH + H+ (R05068, EC 1.1.1.86). Catalysed by ketol-acid reductoisomerase: ilvC.
Step 9: (R)-2,3-Dihydroxy-3-methylpentanoate => (S)-3-Methyl-2-oxopentanoic acid. (R)-2,3-Dihydroxy-3-methylpentanoate <=> (S)-3-Methyl-2-oxopentanoic acid + H2O (R05070, EC 4.2.1.9). Catalysed by dihydroxy-acid dehydratase: ilvD.
Step 10: (S)-3-Methyl-2-oxopentanoic acid <=> L-Isoleucine. Reaction R02199.

Lysine biosynthesis, succinyl-DAP pathway, aspartate => lysine (module M00016, complete in this genome)
Step 1: L-Aspartate => 4-Phospho-L-aspartate. ATP + L-Aspartate <=> ADP + 4-Phospho-L-aspartate (R00480, EC 2.7.2.4). Catalysed by aspartate kinase: lysC (K0H61_02510); bifunctional aspartokinase / homoserine dehydrogenase 1: thrA (K0H61_04850).
Step 2: 4-Phospho-L-aspartate => L-Aspartate 4-semialdehyde. Reaction R02291.
Step 3: L-Aspartate 4-semialdehyde => (2S,4S)-4-Hydroxy-2,3,4,5-tetrahydrodipicolinate. L-Aspartate 4-semialdehyde + Pyruvate <=> (2S,4S)-4-Hydroxy-2,3,4,5-tetrahydrodipicolinate + H2O (R10147, EC 4.3.3.7). Catalysed by 4-hydroxy-tetrahydrodipicolinate synthase: dapA (K0H61_07125).
Step 4: (2S,4S)-4-Hydroxy-2,3,4,5-tetrahydrodipicolinate => 2,3,4,5-Tetrahydrodipicolinate. 2,3,4,5-Tetrahydrodipicolinate + NAD+ + H2O <=> (2S,4S)-4-Hydroxy-2,3,4,5-tetrahydrodipicolinate + NADH + H+ (R04198, EC 1.17.1.8). Catalysed by 4-hydroxy-tetrahydrodipicolinate reductase: dapB (K0H61_04035). Alternatively: 2,3,4,5-Tetrahydrodipicolinate + NADP+ + H2O <=> (2S,4S)-4-Hydroxy-2,3,4,5-tetrahydrodipicolinate + NADPH + H+ (R04199, EC 1.17.1.8). Catalysed by 4-hydroxy-tetrahydrodipicolinate reductase: dapB.
Step 5: 2,3,4,5-Tetrahydrodipicolinate => N-Succinyl-2-L-amino-6-oxoheptanedioate. Succinyl-CoA + 2,3,4,5-Tetrahydrodipicolinate + H2O <=> CoA + N-Succinyl-2-L-amino-6-oxoheptanedioate (R04365, EC 2.3.1.117). Catalysed by 2,3,4,5-tetrahydropyridine-2,6-dicarboxylate N-succinyltransferase: dapD (K0H61_11865).
Step 6: N-Succinyl-2-L-amino-6-oxoheptanedioate => N-Succinyl-LL-2,6-diaminoheptanedioate. Reaction R04475.
Step 7: N-Succinyl-LL-2,6-diaminoheptanedioate => LL-2,6-Diaminoheptanedioate. N-Succinyl-LL-2,6-diaminoheptanedioate + H2O <=> Succinate + LL-2,6-Diaminoheptanedioate (R02734, EC 3.5.1.18). Catalysed by succinyl-diaminopimelate desuccinylase: dapE (K0H61_08235).
Step 8: LL-2,6-Diaminoheptanedioate <=> meso-2,6-Diaminoheptanedioate (R02735, EC 5.1.1.7). Catalysed by diaminopimelate epimerase: dapF (K0H61_01430).
Step 9: meso-2,6-Diaminoheptanedioate => L-Lysine. meso-2,6-Diaminoheptanedioate <=> L-Lysine + CO2 (R00451, EC 4.1.1.20). Catalysed by diaminopimelate decarboxylase: lysA (K0H61_01425).

Shikimate pathway, phosphoenolpyruvate + erythrose-4P => chorismate (module M00022, complete in this genome)
Step 1: Phosphoenolpyruvate + D-Erythrose 4-phosphate => 2-Dehydro-3-deoxy-D-arabino-heptonate 7-phosphate. Phosphoenolpyruvate + D-Erythrose 4-phosphate + H2O <=> 2-Dehydro-3-deoxy-D-arabino-heptonate 7-phosphate + Orthophosphate (R01826, EC 2.5.1.54). Catalysed by 3-deoxy-7-phosphoheptulonate synthase: K0H61_07500.
Step 2: 2-Dehydro-3-deoxy-D-arabino-heptonate 7-phosphate => 3-Dehydroquinate. 2-Dehydro-3-deoxy-D-arabino-heptonate 7-phosphate <=> 3-Dehydroquinate + Orthophosphate (R03083, EC 4.2.3.4). Catalysed by 3-dehydroquinate synthase: aroB (K0H61_16315).
Step 3: 3-Dehydroquinate => 3-Dehydroshikimate. 3-Dehydroquinate <=> 3-Dehydroshikimate + H2O (R03084, EC 4.2.1.10). Catalysed by 3-dehydroquinate dehydratase II: aroQ (K0H61_01910).
Step 4: 3-Dehydroshikimate => Shikimate. Shikimate + NADP+ <=> 3-Dehydroshikimate + NADPH + H+ (R02413, EC 1.1.1.25). Catalysed by shikimate dehydrogenase: aroE (K0H61_00165).
Step 5: Shikimate => Shikimate 3-phosphate. ATP + Shikimate <=> ADP + Shikimate 3-phosphate (R02412, EC 2.7.1.71). Catalysed by shikimate kinase: aroK (K0H61_16320).
Step 6: Shikimate 3-phosphate => 5-O-(1-Carboxyvinyl)-3-phosphoshikimate. Phosphoenolpyruvate + Shikimate 3-phosphate <=> Orthophosphate + 5-O-(1-Carboxyvinyl)-3-phosphoshikimate (R03460, EC 2.5.1.19). Catalysed by 3-phosphoshikimate 1-carboxyvinyltransferase: aroA (K0H61_09165).
Step 7: 5-O-(1-Carboxyvinyl)-3-phosphoshikimate => Chorismate. 5-O-(1-Carboxyvinyl)-3-phosphoshikimate <=> Chorismate + Orthophosphate (R01714, EC 4.2.3.5). Catalysed by chorismate synthase: aroC (K0H61_06330).

Tryptophan biosynthesis, chorismate => tryptophan (module M00023, complete in this genome)
Step 1: Chorismate => Anthranilate. Chorismate + Ammonia <=> Anthranilate + Pyruvate + H2O (R00985, EC 4.1.3.27). Catalysed by anthranilate synthase component I: K0H61_06480; anthranilate synthase component II: K0H61_06475. Alternatively: Chorismate + L-Glutamine <=> Anthranilate + Pyruvate + L-Glutamate (R00986, EC 4.1.3.27). Catalysed by anthranilate synthase component I: K0H61_06480; anthranilate synthase component II: K0H61_06475.
Step 2: Anthranilate => N-(5-Phospho-D-ribosyl)anthranilate. N-(5-Phospho-D-ribosyl)anthranilate + Diphosphate <=> Anthranilate + 5-Phospho-alpha-D-ribose 1-diphosphate (R01073, EC 2.4.2.18). Catalysed by anthranilate phosphoribosyltransferase: trpD (K0H61_06470).
Step 3: N-(5-Phospho-D-ribosyl)anthranilate <=> 1-(2-Carboxyphenylamino)-1-deoxy-D-ribulose 5-phosphate (R03509, EC 5.3.1.24). Catalysed by indole-3-glycerol phosphate synthase / phosphoribosylanthranilate isomerase: trpCF (K0H61_06465).
Step 4: 1-(2-Carboxyphenylamino)-1-deoxy-D-ribulose 5-phosphate => Indoleglycerol phosphate. 1-(2-Carboxyphenylamino)-1-deoxy-D-ribulose 5-phosphate <=> Indoleglycerol phosphate + CO2 + H2O (R03508, EC 4.1.1.48). Catalysed by indole-3-glycerol phosphate synthase / phosphoribosylanthranilate isomerase: trpCF.
Step 5: Indoleglycerol phosphate => L-Tryptophan. L-Serine + Indoleglycerol phosphate <=> L-Tryptophan + D-Glyceraldehyde 3-phosphate + H2O (R02722, EC 4.2.1.20). Catalysed by tryptophan synthase alpha chain: trpA (K0H61_06455); tryptophan synthase beta chain: trpB (K0H61_06460).

Histidine biosynthesis, PRPP => histidine (module M00026, complete in this genome)
Step 1: 5-Phospho-alpha-D-ribose 1-diphosphate => 1-(5-Phospho-D-ribosyl)-ATP. 1-(5-Phospho-D-ribosyl)-ATP + Diphosphate <=> ATP + 5-Phospho-alpha-D-ribose 1-diphosphate (R01071, EC 2.4.2.17). Catalysed by ATP phosphoribosyltransferase: hisG (K0H61_07825).
Step 2: 1-(5-Phospho-D-ribosyl)-ATP => Phosphoribosyl-AMP. Reaction R04035.
Step 3: Phosphoribosyl-AMP => 5-(5-Phospho-D-ribosylaminoformimino)-1-(5-phosphoribosyl)-imidazole-4-carboxamide. Reaction R04037.
Step 4: 5-(5-Phospho-D-ribosylaminoformimino)-1-(5-phosphoribosyl)-imidazole-4-carboxamide <=> N-(5'-Phospho-D-1'-ribulosylformimino)-5-amino-1-(5''-phospho-D-ribosyl)-4-imidazolecarboxamide (R04640, EC 5.3.1.16). Catalysed by phosphoribosylformimino-5-aminoimidazole carboxamide ribotide isomerase: hisA (K0H61_07800).
Step 5: N-(5'-Phospho-D-1'-ribulosylformimino)-5-amino-1-(5''-phospho-D-ribosyl)-4-imidazolecarboxamide => D-erythro-1-(Imidazol-4-yl)glycerol 3-phosphate. N-(5'-Phospho-D-1'-ribulosylformimino)-5-amino-1-(5''-phospho-D-ribosyl)-4-imidazolecarboxamide + L-Glutamine <=> D-erythro-1-(Imidazol-4-yl)glycerol 3-phosphate + 1-(5'-Phosphoribosyl)-5-amino-4-imidazolecarboxamide + L-Glutamate (R04558, EC 4.3.2.10). Catalysed by imidazole glycerol-phosphate synthase subunit HisF: hisF (K0H61_07795); imidazole glycerol-phosphate synthase subunit HisH: hisH (K0H61_07805).
Step 6: D-erythro-1-(Imidazol-4-yl)glycerol 3-phosphate => 3-(Imidazol-4-yl)-2-oxopropyl phosphate. D-erythro-1-(Imidazol-4-yl)glycerol 3-phosphate <=> 3-(Imidazol-4-yl)-2-oxopropyl phosphate + H2O (R03457, EC 4.2.1.19). Catalysed by imidazoleglycerol-phosphate dehydratase / histidinol-phosphatase: hisB (K0H61_07810).
Step 7: 3-(Imidazol-4-yl)-2-oxopropyl phosphate => L-Histidinol phosphate. L-Histidinol phosphate + 2-Oxoglutarate <=> 3-(Imidazol-4-yl)-2-oxopropyl phosphate + L-Glutamate (R03243, EC 2.6.1.9). Catalysed by histidinol-phosphate aminotransferase: hisC (K0H61_07815).
Step 8: L-Histidinol phosphate => L-Histidinol. L-Histidinol phosphate + H2O <=> L-Histidinol + Orthophosphate (R03013, EC 3.1.3.15). Catalysed by imidazoleglycerol-phosphate dehydratase / histidinol-phosphatase: hisB.
Step 9: L-Histidinol => L-Histidinal. L-Histidinol + NAD+ <=> L-Histidinal + NADH + H+ (R03012, EC 1.1.1.23). Catalysed by histidinol dehydrogenase: hisD (K0H61_07820).
Step 10: L-Histidinal => L-Histidine. L-Histidinal + H2O + NAD+ <=> L-Histidine + NADH + H+ (R01163, EC 1.1.1.23). Catalysed by histidinol dehydrogenase: hisD.

Glycolysis, core module involving three-carbon compounds (module M00002, complete in this genome)
Step 1: Glycerone phosphate <=> D-Glyceraldehyde 3-phosphate. D-Glyceraldehyde 3-phosphate <=> Glycerone phosphate (R01015, EC 5.3.1.1). Catalysed by triosephosphate isomerase (TIM): tpiA (K0H61_04315).
Step 2: D-Glyceraldehyde 3-phosphate <=> 3-Phospho-D-glyceroyl phosphate. D-Glyceraldehyde 3-phosphate + Orthophosphate + NAD+ <=> 3-Phospho-D-glyceroyl phosphate + NADH + H+ (R01061, EC 1.2.1.12). Catalysed by glyceraldehyde 3-phosphate dehydrogenase (phosphorylating): gap (K0H61_08790), K0H61_08800.
Step 3: 3-Phospho-D-glyceroyl phosphate <=> 3-Phospho-D-glycerate. ATP + 3-Phospho-D-glycerate <=> ADP + 3-Phospho-D-glyceroyl phosphate (R01512, EC 2.7.2.3). Catalysed by phosphoglycerate kinase: K0H61_14135.
Step 4: 3-Phospho-D-glycerate <=> 2-Phospho-D-glycerate. 2-Phospho-D-glycerate <=> 3-Phospho-D-glycerate (R01518, EC 5.4.2.12). Catalysed by 2,3-bisphosphoglycerate-independent phosphoglycerate mutase: gpmM (K0H61_00225).
Step 5: 2-Phospho-D-glycerate <=> Phosphoenolpyruvate. 2-Phospho-D-glycerate <=> Phosphoenolpyruvate + H2O (R00658, EC 4.2.1.11). Catalysed by enolase 1/2/3: eno (K0H61_04695).
Step 6: Phosphoenolpyruvate => Pyruvate. ATP + Pyruvate <=> ADP + Phosphoenolpyruvate (R00200, EC 2.7.1.40). Catalysed by pyruvate kinase: pyk (K0H61_08645).

Pentose phosphate pathway, non-oxidative phase, fructose-6P => ribose-5P (module M00007, complete in this genome)
Step 1: D-Fructose 6-phosphate + D-Glyceraldehyde 3-phosphate <=> D-Erythrose 4-phosphate + D-Xylulose 5-phosphate (R01067, EC 2.2.1.1). Catalysed by transketolase: tkt (K0H61_14145).
Step 2: D-Erythrose 4-phosphate + D-Fructose 6-phosphate <=> Sedoheptulose 7-phosphate + D-Glyceraldehyde 3-phosphate. Sedoheptulose 7-phosphate + D-Glyceraldehyde 3-phosphate <=> D-Erythrose 4-phosphate + D-Fructose 6-phosphate (R08575, EC 2.2.1.2). Catalysed by transaldolase: tal (K0H61_13305).
Step 3: Sedoheptulose 7-phosphate + D-Glyceraldehyde 3-phosphate <=> D-Ribose 5-phosphate + D-Xylulose 5-phosphate (R01641, EC 2.2.1.1). Catalysed by transketolase: tkt.
Step 4: D-Xylulose 5-phosphate <=> D-Ribulose 5-phosphate. D-Ribulose 5-phosphate <=> D-Xylulose 5-phosphate (R01529, EC 5.1.3.1). Catalysed by ribulose-phosphate 3-epimerase: rpe (K0H61_16290).
Step 5: D-Ribulose 5-phosphate <=> D-Ribose 5-phosphate. D-Ribose 5-phosphate <=> D-Ribulose 5-phosphate (R01056, EC 5.3.1.6). Catalysed by ribose 5-phosphate isomerase A: rpiA (K0H61_04065).

Citrate cycle, first carbon oxidation, oxaloacetate => 2-oxoglutarate (module M00010, complete in this genome)
Step 1: Oxaloacetate + Acetyl-CoA => Citrate. Citrate + CoA <=> Acetyl-CoA + H2O + Oxaloacetate (R00351, EC 2.3.3.1, 2.3.3.5). Catalysed by citrate synthase: K0H61_07315; 2-methylcitrate synthase: prpC (K0H61_16105).
Step 2: Citrate => Isocitrate. Citrate <=> cis-Aconitate + H2O (R01325, EC 4.2.1.3). Catalysed by aconitate hydratase 2 / 2-methylisocitrate dehydratase: acnB (K0H61_01655). Then: Isocitrate <=> cis-Aconitate + H2O (R01900, EC 4.2.1.3). Catalysed by aconitate hydratase 2 / 2-methylisocitrate dehydratase: acnB. Alternatively: Citrate <=> Isocitrate (R01324, EC 4.2.1.3). Catalysed by aconitate hydratase 2 / 2-methylisocitrate dehydratase: acnB.
Step 3: Isocitrate => 2-Oxoglutarate. Isocitrate + NADP+ <=> Oxalosuccinate + NADPH + H+ (R01899, EC 1.1.1.42). Catalysed by isocitrate dehydrogenase: K0H61_07580. Then: Oxalosuccinate <=> 2-Oxoglutarate + CO2 (R00268, EC 1.1.1.42). Catalysed by isocitrate dehydrogenase: K0H61_07580. Alternatively: Isocitrate + NADP+ <=> 2-Oxoglutarate + CO2 + NADPH + H+ (R00267, EC 1.1.1.42). Catalysed by isocitrate dehydrogenase: K0H61_07580. Alternatively: Isocitrate + NAD+ <=> 2-Oxoglutarate + CO2 + NADH + H+ (R00709, EC 1.1.1.41). Catalysed by isocitrate dehydrogenase (NAD+): K0H61_12130.

Serine biosynthesis, glycerate-3P => serine (module M00020, complete in this genome)
Step 1: 3-Phospho-D-glycerate <=> 3-Phosphonooxypyruvate. 3-Phospho-D-glycerate + NAD+ <=> 3-Phosphonooxypyruvate + NADH + H+ (R01513, EC 1.1.1.95). Catalysed by D-3-phosphoglycerate dehydrogenase / 2-oxoglutarate reductase: serA (K0H61_14415).
Step 2: 3-Phosphonooxypyruvate <=> O-Phospho-L-serine. O-Phospho-L-serine + 2-Oxoglutarate <=> 3-Phosphonooxypyruvate + L-Glutamate (R04173, EC 2.6.1.52). Catalysed by phosphoserine aminotransferase: serC (K0H61_09175).
Step 3: O-Phospho-L-serine => L-Serine. O-Phospho-L-serine + H2O <=> L-Serine + Orthophosphate (R00582, EC 3.1.3.3). Catalysed by phosphoserine phosphatase: serB (K0H61_04425).

Tyrosine biosynthesis, chorismate => HPP => tyrosine (module M00025, complete in this genome)
Step 1: Chorismate <=> Prephenate (R01715, EC 5.4.99.5). Catalysed by chorismate mutase / prephenate dehydrogenase: tyrA (K0H61_12660).
Step 2: Prephenate => 3-(4-Hydroxyphenyl)pyruvate. Prephenate + NAD+ <=> 3-(4-Hydroxyphenyl)pyruvate + CO2 + NADH + H+ (R01728, EC 1.3.1.12). Catalysed by chorismate mutase / prephenate dehydrogenase: tyrA.
Step 3: 3-(4-Hydroxyphenyl)pyruvate => L-Tyrosine. L-Tyrosine + 2-Oxoglutarate <=> 3-(4-Hydroxyphenyl)pyruvate + L-Glutamate (R00734, EC 2.6.1.1, 2.6.1.57, 2.6.1.9). Catalysed by aspartate aminotransferase: K0H61_09170; histidinol-phosphate aminotransferase: hisC; aromatic-amino-acid transaminase: K0H61_08820.

Cysteine biosynthesis, serine => cysteine (module M00021, complete in this genome)
Step 1: L-Serine => O-Acetyl-L-serine. L-Serine + Acetyl-CoA <=> O-Acetyl-L-serine + CoA (R00586, EC 2.3.1.30). Catalysed by serine O-acetyltransferase: cysE (K0H61_08105).
Step 2: O-Acetyl-L-serine + Hydrogen sulfide => L-Cysteine. O-Acetyl-L-serine + Hydrogen sulfide <=> L-Cysteine + Acetate (R00897, EC 2.5.1.47). Catalysed by cysteine synthase: cysK (K0H61_06650), cysK (K0H61_07835).

Proline biosynthesis, glutamate => proline (module M00015, complete in this genome)
Step 1: L-Glutamate => L-Glutamyl 5-phosphate. ATP + L-Glutamate <=> ADP + L-Glutamyl 5-phosphate (R00239, EC 2.7.2.11). Catalysed by glutamate 5-kinase: proB (K0H61_03975).
Step 2: L-Glutamyl 5-phosphate => L-Glutamate 5-semialdehyde. Reaction R03313.
Step 3: L-Glutamate 5-semialdehyde => (S)-1-Pyrroline-5-carboxylate. L-Glutamate 5-semialdehyde <=> (S)-1-Pyrroline-5-carboxylate + H2O (R03314). Non-enzymatic.
Step 4: (S)-1-Pyrroline-5-carboxylate => L-Proline. L-Proline + NADP+ <=> (S)-1-Pyrroline-5-carboxylate + NADPH + H+ (R01251, EC 1.5.1.2). Catalysed by pyrroline-5-carboxylate reductase: proC (K0H61_05090).

Methionine biosynthesis, aspartate => homoserine => methionine (module M00017, partly present)
Step 1: L-Aspartate => 4-Phospho-L-aspartate. Reaction R00480 (lysC, thrA), as in step 1 of module M00016.
Step 2: 4-Phospho-L-aspartate => L-Aspartate 4-semialdehyde. Reaction R02291.
Step 3: L-Aspartate 4-semialdehyde => L-Homoserine. L-Homoserine + NAD+ <=> L-Aspartate 4-semialdehyde + NADH + H+ (R01773, EC 1.1.1.3). Catalysed by bifunctional aspartokinase / homoserine dehydrogenase 1: thrA. Alternatively: L-Homoserine + NADP+ <=> L-Aspartate 4-semialdehyde + NADPH + H+ (R01775, EC 1.1.1.3). Catalysed by bifunctional aspartokinase / homoserine dehydrogenase 1: thrA.
Step 4: L-Homoserine => O-Succinyl-L-homoserine. Succinyl-CoA + L-Homoserine <=> CoA + O-Succinyl-L-homoserine (R01777, EC 2.3.1.46). Catalysed by homoserine O-succinyltransferase/O-acetyltransferase: metA (K0H61_11645).
Step 5: O-Succinyl-L-homoserine => L-Cystathionine. O-Succinyl-L-homoserine + L-Cysteine <=> L-Cystathionine + Succinate (R03260, EC 2.5.1.48). Catalysed by cystathionine gamma-synthase: metB (K0H61_15285).
Step 6: From the product of step 3: L-Homoserine => O-Phospho-L-homoserine. ATP + L-Homoserine <=> ADP + O-Phospho-L-homoserine (R01771, EC 2.7.1.39). Catalysed by homoserine kinase: thrB (K0H61_04855).
Step 7: O-Phospho-L-homoserine => L-Cystathionine. Reaction R13363.
Step 8: L-Cystathionine => L-Homocysteine. Reaction R01286.
Step 9: L-Homocysteine => L-Methionine. 5-Methyltetrahydrofolate + L-Homocysteine <=> Tetrahydrofolate + L-Methionine (R00946, EC 2.1.1.13). Catalysed by 5-methyltetrahydrofolate--homocysteine methyltransferase: metH (K0H61_13870). Alternatively: 5-Methyltetrahydropteroyltri-L-glutamate + L-Homocysteine <=> Tetrahydropteroyltri-L-glutamate + L-Methionine (R04405, EC 2.1.1.14). Catalysed by 5-methyltetrahydropteroyltriglutamate--homocysteine methyltransferase: metE (K0H61_14600).

Ornithine biosynthesis, glutamate => ornithine (module M00028, partly present)
Step 1: L-Glutamate => N-Acetyl-L-glutamate. Acetyl-CoA + L-Glutamate <=> CoA + N-Acetyl-L-glutamate (R00259, EC 2.3.1.1). Catalysed by amino-acid N-acetyltransferase: argA (K0H61_15960).
Step 2: N-Acetyl-L-glutamate => N-Acetyl-L-glutamate 5-phosphate. ATP + N-Acetyl-L-glutamate <=> ADP + N-Acetyl-L-glutamate 5-phosphate (R02649, EC 2.7.2.8). Catalysed by acetylglutamate kinase: argB (K0H61_16370).
Step 3: N-Acetyl-L-glutamate 5-phosphate => N-Acetyl-L-glutamate 5-semialdehyde. N-Acetyl-L-glutamate 5-semialdehyde + Orthophosphate + NADP+ <=> N-Acetyl-L-glutamate 5-phosphate + NADPH + H+ (R03443, EC 1.2.1.38). Catalysed by N-acetyl-gamma-glutamyl-phosphate reductase: argC (K0H61_16375).
Step 4: N-Acetyl-L-glutamate 5-semialdehyde => N-Acetylornithine. Reaction R02283.
Step 5: N-Acetylornithine => L-Ornithine. Reaction R00669 or R02282.

Arginine biosynthesis, ornithine => arginine (module M00844, partly present)
Step 1: Carbamoyl phosphate + L-Ornithine => L-Citrulline. Reaction R01398.
Step 2: L-Citrulline + L-Aspartate => N-(L-Arginino)succinate. ATP + L-Citrulline + L-Aspartate <=> AMP + Diphosphate + N-(L-Arginino)succinate (R01954, EC 6.3.4.5). Catalysed by argininosuccinate synthase: K0H61_16360.
Step 3: N-(L-Arginino)succinate => L-Arginine + Fumarate. N-(L-Arginino)succinate <=> Fumarate + L-Arginine (R01086, EC 4.3.2.1). Catalysed by argininosuccinate lyase: argH (K0H61_16355).

Further reactions
* L-Threonine => 2-Oxobutanoate. L-Threonine <=> 2-Oxobutanoate + Ammonia (R00996, EC 4.3.1.19). Catalysed by threonine dehydratase: ilvA (K0H61_01305).
* L-Methionine => S-Adenosyl-L-methionine. Orthophosphate + Diphosphate + S-Adenosyl-L-methionine <=> ATP + L-Methionine + H2O (R00177, EC 2.5.1.6). Catalysed by S-adenosylmethionine synthetase: metK (K0H61_14150).
* S-Ribosyl-L-homocysteine => L-Homocysteine. S-Ribosyl-L-homocysteine <=> (S)-4,5-Dihydroxypentane-2,3-dione + L-Homocysteine (R01291, EC 4.4.1.21). Catalysed by S-ribosylhomocysteine lyase: luxS (K0H61_03895).
* O-Phospho-L-homoserine => L-Threonine. O-Phospho-L-homoserine + H2O <=> L-Threonine + Orthophosphate (R01466, EC 4.2.3.1). Catalysed by threonine synthase: thrC (K0H61_04860).
* D-Fructose 1,6-bisphosphate <=> D-Glyceraldehyde 3-phosphate. D-Fructose 1,6-bisphosphate <=> Glycerone phosphate + D-Glyceraldehyde 3-phosphate (R01068, EC 4.1.2.13). Catalysed by fructose-bisphosphate aldolase, class II: fba (K0H61_14130).
* (R)-2-Methylmalate => 2-Methylmaleate. (R)-2-Methylmalate <=> 2-Methylmaleate + H2O (R03896, EC 4.2.1.35). Catalysed by 3-isopropylmalate/(R)-2-methylmalate dehydratase small subunit: leuD (K0H61_15915), leuD (K0H61_17445), leuD (K0H61_17610).
* 2-Methylmaleate => D-erythro-3-Methylmalate. 2-Methylmaleate + H2O <=> D-erythro-3-Methylmalate (R03898, EC 4.2.1.35). Catalysed by 3-isopropylmalate/(R)-2-methylmalate dehydratase small subunit: leuD.
* D-erythro-3-Methylmalate => 2-Oxobutanoate. 2-Oxobutanoate + CO2 + NADH + H+ <=> D-erythro-3-Methylmalate + NAD+ (R00994, EC 1.1.1.85). Catalysed by 3-isopropylmalate dehydrogenase: leuB (K0H61_15925).
* Phenylpyruvate => L-Phenylalanine. L-Phenylalanine + 2-Oxoglutarate <=> Phenylpyruvate + L-Glutamate (R00694, EC 2.6.1.1, 2.6.1.57, 2.6.1.9). Catalysed by aspartate aminotransferase: K0H61_09170; histidinol-phosphate aminotransferase: hisC; aromatic-amino-acid transaminase: K0H61_08820.
* Prephenate => L-Arogenate. Oxaloacetate + L-Arogenate <=> L-Aspartate + Prephenate (R01731, EC 2.6.1.57). Catalysed by aromatic-amino-acid transaminase: K0H61_08820.
* 3-Methyl-2-oxobutanoic acid => alpha-Isopropylmalate. alpha-Isopropylmalate + CoA <=> Acetyl-CoA + 3-Methyl-2-oxobutanoic acid + H2O (R01213, EC 2.3.3.13). Catalysed by 2-isopropylmalate synthase: leuA (K0H61_15930).
* alpha-Isopropylmalate => (2R,3S)-3-Isopropylmalate. (2R,3S)-3-Isopropylmalate <=> alpha-Isopropylmalate (R10170, EC 4.2.1.33). Catalysed by 3-isopropylmalate/(R)-2-methylmalate dehydratase small subunit: leuD.
* (2R,3S)-3-Isopropylmalate => 4-Methyl-2-oxopentanoate. (2R,3S)-3-Isopropylmalate + NAD+ <=> 4-Methyl-2-oxopentanoate + CO2 + NADH + H+ (R10052, EC 1.1.1.85). Catalysed by 3-isopropylmalate dehydrogenase: leuB.
* L-Aspartate <=> Oxaloacetate. L-Aspartate + 2-Oxoglutarate <=> Oxaloacetate + L-Glutamate (R00355, EC 2.6.1.1). Catalysed by aspartate aminotransferase: K0H61_09170.
* L-Aspartate => L-Asparagine. ATP + L-Aspartate + L-Glutamine + H2O <=> AMP + Diphosphate + L-Asparagine + L-Glutamate (R00578, EC 6.3.5.4). Catalysed by asparagine synthase (glutamine-hydrolysing): asnB (K0H61_10785).
* L-Glutamate => L-Glutamine. ATP + L-Glutamate + Ammonia <=> ADP + Orthophosphate + L-Glutamine (R00253, EC 6.3.1.2). Catalysed by glutamine synthetase: glnA (K0H61_01165), K0H61_13090.
* L-Glutamine => L-Glutamate. 2 L-Glutamate + NADP+ <=> L-Glutamine + 2-Oxoglutarate + NADPH + H+ (R00114, EC 1.4.1.13). Catalysed by glutamate synthase (NADPH) large chain: gltB (K0H61_12845).
* L-Threonine <=> Glycine. L-Threonine <=> Glycine + Acetaldehyde (R00751, EC 4.1.2.48). Catalysed by threonine aldolase: ltaE (K0H61_05165).
* Glycine <=> L-Serine. 5,10-Methylenetetrahydrofolate + Glycine + H2O <=> Tetrahydrofolate + L-Serine (R00945, EC 2.1.2.1). Catalysed by glycine hydroxymethyltransferase: K0H61_04605.
* L-Serine => Pyruvate. L-Serine <=> Pyruvate + Ammonia (R00220, EC 4.3.1.19). Catalysed by threonine dehydratase: ilvA.
* (S)-1-Pyrroline-5-carboxylate => L-Proline. L-Proline + NAD+ <=> (S)-1-Pyrroline-5-carboxylate + NADH + H+ (R01248, EC 1.5.1.2). Catalysed by pyrroline-5-carboxylate reductase: proC.
* O-Phospho-L-serine => L-Cysteine. O-Phospho-L-serine + Hydrogen sulfide <=> L-Cysteine + Orthophosphate (R07274, EC 2.5.1.47). Catalysed by cysteine synthase: cysK.
* L-Phenylalanine => L-Tyrosine. Tetrahydrobiopterin + L-Phenylalanine + Oxygen <=> Dihydrobiopterin + L-Tyrosine + H2O (R01795, EC 1.14.16.1). Catalysed by phenylalanine-4-hydroxylase: phhA (K0H61_11690).
* O-Acetyl-L-serine => S-Sulfo-L-cysteine. O-Acetyl-L-serine + Thiosulfate <=> S-Sulfo-L-cysteine + Acetate (R03132, EC 2.5.1.144). Catalysed by S-sulfo-L-cysteine synthase (O-acetyl-L-serine-dependent): cysM (K0H61_10455).
* L-Histidinol => L-Histidine. L-Histidinol + 2 NAD+ + H2O <=> L-Histidine + 2 NADH + 2 H+ (R01158, EC 1.1.1.23). Catalysed by histidinol dehydrogenase: hisD.

Modules complete in this genome
* Valine/isoleucine biosynthesis, pyruvate => valine / 2-oxobutanoate => isoleucine (M00019)
* Serine biosynthesis, glycerate-3P => serine (M00020)
* Cysteine biosynthesis, serine => cysteine (M00021)
* Shikimate pathway, phosphoenolpyruvate + erythrose-4P => chorismate (M00022)
* Tryptophan biosynthesis, chorismate => tryptophan (M00023)
* Phenylalanine biosynthesis, chorismate => phenylpyruvate => phenylalanine (M00024)
* Tyrosine biosynthesis, chorismate => HPP => tyrosine (M00025)
* Histidine biosynthesis, PRPP => histidine (M00026)
* Citrate cycle, first carbon oxidation, oxaloacetate => 2-oxoglutarate (M00010)
* Glycolysis, core module involving three-carbon compounds (M00002)
* Pentose phosphate pathway, non-oxidative phase, fructose-6P => ribose-5P (M00007)
* Proline biosynthesis, glutamate => proline (M00015)
* Lysine biosynthesis, succinyl-DAP pathway, aspartate => lysine (M00016)
* Isoleucine biosynthesis, threonine => 2-oxobutanoate => isoleucine (M00570)
* Leucine biosynthesis, 2-oxoisovalerate => 2-oxoisocaproate (M00432)
